Selenocompound metabolism - Campylobacter jejuni 32488
KEGG pathway cjz00450
Organism: Campylobacter jejuni 32488 (Prokaryotes > Bacteria > Campylobacterota > Campylobacter)
The steps and any description are KEGG's general ones. This genome's genes are matched to them by orthology.
Class: Metabolism > Metabolism of other amino acids

Reactions:
- Hydrogen selenide => Selenophosphoric acid. ATP + Hydrogen selenide + H2O <=> AMP + Selenophosphoric acid + Orthophosphate (R03595, EC 2.7.9.3). Catalysed by selenide, water dikinase: M635_03210.
- L-Seryl-tRNA(Sec) + Selenophosphoric acid => L-Selenocysteinyl-tRNA(Sec). L-Seryl-tRNA(Sec) + Selenophosphoric acid <=> L-Selenocysteinyl-tRNA(Sec) + Orthophosphate (R08219, EC 2.9.1.1). Catalysed by L-seryl-tRNA(Ser) seleniumtransferase: M635_02585.
- Selenate => Adenylyl selenate. ATP + Selenate <=> Diphosphate + Adenylyl selenate (R04929, EC 2.7.7.4). Catalysed by sulfate adenylyltransferase subunit 1: cysN (M635_02960); sulfate adenylyltransferase subunit 2: M635_02955; sulfate adenylyltransferase: M635_03715.
- L-Selenocystathionine => Selenohomocysteine. L-Selenocystathionine + H2O <=> Selenohomocysteine + Ammonia + Pyruvate (R04941, EC 4.4.1.13). Catalysed by cysteine-S-conjugate beta-lyase: M635_02645.
- Selenohomocysteine => L-Selenomethionine. Selenohomocysteine + 5-Methyltetrahydropteroyltri-L-glutamate <=> L-Selenomethionine + Tetrahydropteroyltri-L-glutamate (R09365, EC 2.1.1.14). Catalysed by 5-methyltetrahydropteroyltriglutamate--homocysteine methyltransferase: M635_01695.
- L-Selenomethionine => Selenomethionyl-tRNA(Met). ATP + L-Selenomethionine + tRNA(Met) <=> AMP + Diphosphate + Selenomethionyl-tRNA(Met) (R04773, EC 6.1.1.10). Catalysed by methionyl-tRNA synthetase: M635_08475.
- Selenite => Hydrogen selenide. Hydrogen selenide + 3 NADP+ + 3 H2O <=> Selenite + 3 NADPH + 5 H+ (R03596, EC 1.8.1.9). Catalysed by thioredoxin reductase (NADPH): M635_05070, M635_07140.
- Methylselenic acid => Methaneselenol. 2 NADPH + 2 H+ + Methylselenic acid <=> 2 NADP+ + 2 H2O + Methaneselenol (R09372, EC 1.8.1.9). Catalysed by thioredoxin reductase (NADPH): M635_05070, M635_07140.
